One subsystem of 1965661.0 (lanl/friendlyNets), a genome-scale metabolic model of Pseudoflavonifractor sp. An85: 7 reactions and 5 genes.
The model file names no subsystems; reactions are grouped by the subsystem or pathway that their identifiers have in BiGG, VMH, KEGG or MetaCyc, so a group may be only a fragment of its pathway.

1. UDP-N-acetylmuramoyl-L-alanyl-D-glutamyl-L-lysine:alanyl-D-alanine, EC 6.3.2.10
   Ala-Ala + UDP-N-acetylmuramoyl-L-alanyl-gamma-D-glutamyl-L-lysine + ATP → ADP + Phosphate + H+ + UDPMurAc(oyl-L-Ala-D-gamma-Glu-L-Lys-D-Ala-D-Ala)  (cytosol)
   Genes: WP_087253302.1

2. UDPMurAc(oyl-L-Ala-D-gamma-Glu-L-Lys-D-Ala-D-Ala):undecaprenyl-phosphate phospho-N-acetylmuramoyl-pentapeptide-transferase, EC 2.7.8.13
   Undecaprenylphosphate + UDPMurAc(oyl-L-Ala-D-gamma-Glu-L-Lys-D-Ala-D-Ala) ⇌ MurAc(oyl-L-Ala-D-gamma-Glu-L-Lys-D-Ala-D-Ala)-diphospho- undecaprenol + UMP  (cytosol)
   Genes: WP_087255234.1

3. UDP-N-acetylmuramoyl-L-alanyl-gamma-D-glutamyl-meso-2,6-diaminopimeloyl-D-alanyl-D-alanine:undecaprenyl-phosphate phospho-N-acetylmuramoyl-pentapeptide-transferase, EC 2.7.8.13
   UDP-N-acetylmuramoyl-L-alanyl-D-glutamyl-6-carboxy-L-lysyl-D-alanyl- D-alanine + Undecaprenylphosphate ⇌ UMP + Undecaprenyl-diphospho-N-acetylmuramoyl-L-alanyl-D-glutamyl-meso-2-6-diaminopimeloyl-D-alanyl-D-alanine  (cytosol)
   Genes: WP_087255234.1

4. UDP-N-acetyl-D-glucosamine:undecaprenyl-diphospho-N-acetylmuramoyl-L-alanyl-gamma-D-glutamyl-meso-2,6-diaminopimeloyl-D-alanyl-D-alanine 4-beta-N-acetylglucosaminlytransferase, EC 2.4.1.227
   UDP-N-acetylglucosamine + Undecaprenyl-diphospho-N-acetylmuramoyl-L-alanyl-D-glutamyl-meso-2-6-diaminopimeloyl-D-alanyl-D-alanine ⇌ UDP + Undecaprenyl-diphospho-N-acetylmuramoyl--N-acetylglucosamine-L-ala-D-glu-meso-2-6-diaminopimeloyl-D-ala-D-ala  (cytosol)
   Genes: WP_087255237.1

5. UDP-N-acetyl-D-glucosamine:N-acetyl-alpha-D-muramyl(oyl-L-Ala-gamma-D-Glu-L-Lys-D-Ala-D-Ala)-diphosphoundecaprenol 4-beta-N-acetylglucosaminlytransferase, EC 2.4.1.227
   UDP-N-acetylglucosamine + MurAc(oyl-L-Ala-D-gamma-Glu-L-Lys-D-Ala-D-Ala)-diphospho- undecaprenol ⇌ UDP + Undecaprenyl-diphospho-N-acetylmuramoyl-(N-acetylglucosamine)-L-alanyl-gamma-D-glutamyl-L-lysyl-D-alanyl-D-alanine  (cytosol)
   Genes: WP_087255237.1

6. Undecaprenyl-diphospho-N-acetylmuramoyl-(N-acetylglucosamine)-L-alanyl-gamma-D-glutamyl-L-lysyl-D-alanyl-D-alanine:ammonia ligase (ADP-forming), EC 6.3.5.-
   Undecaprenyl-diphospho-N-acetylmuramoyl-(N-acetylglucosamine)-L-alanyl-gamma-D-glutamyl-L-lysyl-D-alanyl-D-alanine + ATP + NH3 → Undecaprenyl-diphospho-N-acetylmuramoyl-(N-acetylglucosamine)-L-alanyl-D-isoglutaminyl-L-lysyl-D-alanyl-D-alanine + ADP + Phosphate + H+  (cytosol)
   Genes: WP_087252882.1

7. Undecaprenyl-diphosphate phosphohydrolase, EC 3.6.1.27
   H2O + Bactoprenyl diphosphate → Phosphate + 2 H+ + Undecaprenylphosphate  (cytosol)
   Genes: WP_204217834.1

Genes: WP_087255237.1, WP_087255234.1, WP_087252882.1, WP_087253302.1, WP_204217834.1

Subsystem: Peptidoglycan biosynthesis